Model Exported from COBRA Toolbox (emilpaulitz/PCM): starch synthesis
Organism: an organism or community that the file does not name
14 reactions and 8 genes.

1. G1P adenylyltransferase, EC 2.7.7.27
   Adenosine 5-triphosphate + H+, proton + Glucose 1-phosphate + 0.208674 prot_G00340 + 0.227572 prot_G00563 -> Diphosphate, Pyrophosphate + ADP-Glucose  (chloroplast)
   Genes: ATTul_0_1G14520 and ATTul_0_2G21590

2. starch synthase, EC 2.4.1.21
   H2O, water + ADP-Glucose + 0.0611186 prot_G00751 -> Adenosine 5-diphosphate + H+, proton + Starch, X+1 glucose units  (chloroplast)
   Genes: ATTul_0_3G10200

3. G1P adenylyltransferase, EC 2.7.7.27
   Adenosine 5-triphosphate + H+, proton + Glucose 1-phosphate + 0.208674 prot_G00340 + 0.225373 prot_G01212 -> Diphosphate, Pyrophosphate + ADP-Glucose  (chloroplast)
   Genes: ATTul_0_1G14520 and ATTul_0_5G26710

4. starch synthase, EC 2.4.1.21
   H2O, water + ADP-Glucose + 0.0502819 prot_G01454 -> Adenosine 5-diphosphate + H+, proton + Starch, X+1 glucose units  (chloroplast)
   Genes: ATTul_0_5G30900

5. G1P adenylyltransferase, EC 2.7.7.27
   Adenosine 5-triphosphate + H+, proton + Glucose 1-phosphate + 0.227572 prot_G00563 + 0.220574 prot_G01495 -> Diphosphate, Pyrophosphate + ADP-Glucose  (chloroplast)
   Genes: ATTul_0_2G21590 and ATTul_0_5G47060

6. starch synthase, EC 2.4.1.21
   ADP-Glucose + 0.0611186 prot_G00751 + Starch, X+1 glucose units -> Adenosine 5-diphosphate + H+, proton + Starch, X+2 glucose units  (chloroplast)
   Genes: ATTul_0_3G10200

7. G1P adenylyltransferase, EC 2.7.7.27
   Adenosine 5-triphosphate + H+, proton + Glucose 1-phosphate + 0.225373 prot_G01212 + 0.220574 prot_G01495 -> Diphosphate, Pyrophosphate + ADP-Glucose  (chloroplast)
   Genes: ATTul_0_5G26710 and ATTul_0_5G47060

8. starch synthase, EC 2.4.1.21
   ADP-Glucose + 0.0502819 prot_G01454 + Starch, X+1 glucose units -> Adenosine 5-diphosphate + H+, proton + Starch, X+2 glucose units  (chloroplast)
   Genes: ATTul_0_5G30900

9. G1P adenylyltransferase, EC 2.7.7.27
   Adenosine 5-triphosphate + H+, proton + Glucose 1-phosphate + 0.208674 prot_G00340 + 0.268301 prot_P55230 -> Diphosphate, Pyrophosphate + ADP-Glucose  (chloroplast)
   Genes: ATTul_0_1G14520 and At1g27680

10. starch synthase, EC 2.4.1.21
   ADP-Glucose + 0.0611186 prot_G00751 + Starch, X+2 glucose units -> Adenosine 5-diphosphate + H+, proton + Starch, X+3 glucose units  (chloroplast)
   Genes: ATTul_0_3G10200

11. G1P adenylyltransferase, EC 2.7.7.27
   Adenosine 5-triphosphate + H+, proton + Glucose 1-phosphate + 0.220574 prot_G01495 + 0.268301 prot_P55230 -> Diphosphate, Pyrophosphate + ADP-Glucose  (chloroplast)
   Genes: ATTul_0_5G47060 and At1g27680

12. starch synthase, EC 2.4.1.21
   ADP-Glucose + 0.0502819 prot_G01454 + Starch, X+2 glucose units -> Adenosine 5-diphosphate + H+, proton + Starch, X+3 glucose units  (chloroplast)
   Genes: ATTul_0_5G30900

13. Phosphoglucomutase, EC 5.4.2.2
   beta-D-glucose 6-phosphate + 0.0395638 prot_G01274 -> Glucose 1-phosphate  (chloroplast)
   Genes: ATTul_0_5G50380

14. Phosphoglucomutase (reversible), EC 5.4.2.2
   Glucose 1-phosphate + 0.11664 prot_G01274 -> beta-D-glucose 6-phosphate  (chloroplast)
   Genes: ATTul_0_5G50380

Genes: ATTul_0_1G14520, ATTul_0_2G21590, ATTul_0_5G26710, ATTul_0_5G47060, At1g27680, ATTul_0_5G50380, ATTul_0_3G10200, ATTul_0_5G30900